Bacillus_subtilis_subsp._subtilis_str._168_SEED_model (yw595/SEED): Fatty acid biosynthesis
Organism: Bacillus subtilis subsp. subtilis str. 168
39 reactions and 15 genes.
The model file names no subsystems; reactions are grouped by the subsystem or pathway that their identifiers have in BiGG, VMH, KEGG or MetaCyc, so a group may be only a fragment of its pathway.

1. (3R)-3-Hydroxybutanoyl-[acyl-carrier-protein] hydro-lyase, EC 2.3.1.85
   (R)-3-Hydroxydecanoyl-[acyl-carrier protein] ⇌ H2O + (2E)-Decenoyl-[acp]  (cytosol)
   Genes: peg.3644

2. Decanoyl-[acyl-carrier protein]:malonyl-CoA, EC 1.3.1.10
   NADPH + H+ + (2E)-Decenoyl-[acp] → NADP + Decanoyl-ACP  (cytosol)
   Genes: peg.864

3. Decanoyl-[acyl-carrier protein]:malonyl-[acyl-carrier-protein], EC 2.3.1.41
   H+ + Decanoyl-ACP + Malonyl-acyl-carrierprotein- → CO2 + 3-oxododecanoyl-acp + ACP  (cytosol)
   Genes: (peg.1134 and peg.1135) or (peg.1017 and peg.1135)

4. (3R)-3-Hydroxydodecanoyl-[acyl-carrier-protein]:NADP+ oxidoreductase, EC 1.1.1.100
   NADP + D-3-Hydroxydodecanoyl-[acp] ⇌ NADPH + H+ + 3-oxododecanoyl-acp  (cytosol)
   Genes: peg.1593

5. acetyl-CoA:[acyl-carrier-protein] S-acetyltransferase, EC 2.3.1.180
   Acetyl-CoA + ACP ⇌ CoA + Acetyl-ACP  (cytosol)
   Genes: (peg.1134 and peg.1135) or (peg.1017 and peg.1135)

6. Acyl-[acyl-carrier-protein]:malonyl-[acyl-carrier-protein], EC 2.3.1.41
   H+ + Malonyl-acyl-carrierprotein- + Acetyl-ACP → CO2 + Acetoacetyl-ACP + ACP  (cytosol)
   Genes: (peg.1134 and peg.1135) or (peg.1017 and peg.1135)

7. (3R)-3-Hydroxybutanoyl-[acyl-carrier protein]:NADP+ oxidoreductase, EC 1.1.1.100
   NADP + (R)-3-Hydroxybutanoyl-[acyl-carrier protein] ⇌ NADPH + H+ + Acetoacetyl-ACP  (cytosol)
   Genes: peg.1593

8. hexadecanoyl-ACP:[acyl-carrier-protein] transferase, EC 2.3.1.2
   CoA + hexadecanoyl-acp ⇌ Palmitoyl-CoA + ACP  (cytosol)
   Genes: peg.1592

9. malonyl-ACP:[acyl-carrier-protein] transferase, EC 2.3.1.39
   Malonyl-CoA + ACP ⇌ CoA + Malonyl-acyl-carrierprotein-  (cytosol)
   Genes: peg.1592

10. butyryl-[acyl-carrier protein]:malonyl-[acyl-carrier-protein], EC 2.3.1.41
   H+ + Butyryl-ACP + Malonyl-acyl-carrierprotein- → CO2 + 3-Oxohexanoyl-[acp] + ACP  (cytosol)
   Genes: (peg.1134 and peg.1135) or (peg.1017 and peg.1135)

11. (3R)-3-Hydroxyhexanoyl-[acyl-carrier-protein]:NADP+ oxidoreductase, EC 1.1.1.100
   NADP + D-3-Hydroxyhexanoyl-[acp] ⇌ NADPH + H+ + 3-Oxohexanoyl-[acp]  (cytosol)
   Genes: peg.1593

12. Tetradecanoyl-[acyl-carrier protein]:malonyl-[acyl-carrier-protein], EC 2.3.1.41
   H+ + Myristoyl-ACP + Malonyl-acyl-carrierprotein- → CO2 + 3-oxohexadecanoyl-acp + ACP  (cytosol)
   Genes: (peg.1134 and peg.1135) or (peg.1017 and peg.1135)

13. (3R)-3-Hydroxypalmitoyl-[acyl-carrier-protein]:NADP+ oxidoreductase, EC 1.1.1.100
   NADP + R-3-hydroxypalmitoyl-acyl-carrierprotein- ⇌ NADPH + H+ + 3-oxohexadecanoyl-acp  (cytosol)
   Genes: peg.1593

14. hexanoyl-[acyl-carrier protein]:malonyl-[acyl-carrier-protein], EC 2.3.1.41
   H+ + Hexanoyl-ACP + Malonyl-acyl-carrierprotein- → CO2 + 3-oxooctanoyl-acp + ACP  (cytosol)
   Genes: (peg.1134 and peg.1135) or (peg.1017 and peg.1135)

15. (3R)-3-Hydroxyoctanoyl-[acyl-carrier-protein]:NADP+ oxidoreductase, EC 1.1.1.100
   NADP + (R)-3-Hydroxyoctanoyl-[acyl-carrier protein] ⇌ NADPH + H+ + 3-oxooctanoyl-acp  (cytosol)
   Genes: peg.1593

16. dodecanoyl-[acyl-carrier-protein]:malonyl-[acyl-carrier-protein], EC 2.3.1.41
   H+ + Dodecanoyl-ACP + Malonyl-acyl-carrierprotein- → CO2 + 3-oxotetradecanoyl-acp + ACP  (cytosol)
   Genes: (peg.1134 and peg.1135) or (peg.1017 and peg.1135)

17. (3R)-3-Hydroxytetradecanoyl-[acyl-carrier-protein]:NADP+, EC 1.1.1.100
   NADP + HMA ⇌ NADPH + H+ + 3-oxotetradecanoyl-acp  (cytosol)
   Genes: peg.1593

18. Octanoyl-[acyl-carrier protein]:malonyl-[acyl-carrier-protein], EC 2.3.1.41
   H+ + Octanoyl-ACP + Malonyl-acyl-carrierprotein- → CO2 + 3-oxodecanoyl-acp + ACP  (cytosol)
   Genes: (peg.1134 and peg.1135) or (peg.1017 and peg.1135)

19. (3R)-3-Hydroxydecanoyl-[acyl-carrier-protein]:NADP+ oxidoreductase, EC 1.1.1.100
   NADP + (R)-3-Hydroxydecanoyl-[acyl-carrier protein] ⇌ NADPH + H+ + 3-oxodecanoyl-acp  (cytosol)
   Genes: peg.1593

20. Decanoyl-[acyl-carrier protein]:malonyl-CoA, EC 1.3.1.9
   NADH + H+ + (2E)-Decenoyl-[acp] → NAD + Decanoyl-ACP  (cytosol)
   Genes: (peg.1173) or (peg.2682)

21. (3R)-3-Hydroxybutanoyl-[acyl-carrier-protein] hydro-lyase, EC 2.3.1.85
   D-3-Hydroxyhexanoyl-[acp] ⇌ H2O + (2E)-Hexenoyl-[acp]  (cytosol)
   Genes: peg.3644

22. Hexanoyl-[acyl-carrier protein]:oxoacyl- and enoyl-reducing and, EC 1.3.1.10
   NADPH + H+ + (2E)-Hexenoyl-[acp] → NADP + Hexanoyl-ACP  (cytosol)
   Genes: peg.864

23. Hexanoyl-[acyl-carrier protein]:malonyl-CoA, EC 1.3.1.9
   NADH + H+ + (2E)-Hexenoyl-[acp] → NAD + Hexanoyl-ACP  (cytosol)
   Genes: (peg.1173) or (peg.2682)

24. (3R)-3-Hydroxypalmitoyl-[acyl-carrier-protein] hydro-lyase, EC 2.3.1.85
   HMA ⇌ H2O + (2E)-Tetradecenoyl-[acp]  (cytosol)
   Genes: peg.3644

25. Tetradecanoyl-[acyl-carrier protein]:malonyl-CoA, EC 1.3.1.9
   NADH + H+ + (2E)-Tetradecenoyl-[acp] → NAD + Myristoyl-ACP  (cytosol)
   Genes: (peg.1173) or (peg.2682)

26. Tetradecanoyl-[acyl-carrier protein]:malonyl-CoA, EC 1.3.1.10
   NADPH + H+ + (2E)-Tetradecenoyl-[acp] → NADP + Myristoyl-ACP  (cytosol)
   Genes: peg.864

27. (3R)-3-Hydroxybutanoyl-[acyl-carrier-protein] hydro-lyase, EC 2.3.1.85
   (R)-3-Hydroxyoctanoyl-[acyl-carrier protein] ⇌ H2O + (2E)-Octenoyl-[acp]  (cytosol)
   Genes: peg.3644

28. Octanoyl-[acyl-carrier protein]:malonyl-CoA, EC 1.3.1.10
   NADPH + H+ + (2E)-Octenoyl-[acp] → NADP + Octanoyl-ACP  (cytosol)
   Genes: peg.864

29. Octanoyl-[acyl-carrier protein]:malonyl-CoA, EC 1.3.1.9
   NADH + H+ + (2E)-Octenoyl-[acp] → NAD + Octanoyl-ACP  (cytosol)
   Genes: (peg.1173) or (peg.2682)

30. Palmitate:CoA ligase (AMP-forming), EC 6.2.1.3
   ATP + CoA + H+ + Palmitate → PPi + AMP + Palmitoyl-CoA  (cytosol)
   Genes: (peg.1027) or (peg.2859) or (peg.417) or (peg.1036) or (peg.1829) or (peg.1720)

31. (3R)-3-Hydroxypalmitoyl-[acyl-carrier-protein] hydro-lyase, EC 2.3.1.85
   R-3-hydroxypalmitoyl-acyl-carrierprotein- ⇌ H2O + (2E)-Hexadecenoyl-[acp]  (cytosol)
   Genes: peg.3644

32. Hexadecanoyl-[acyl-carrier protein]:malonyl-CoA, EC 1.3.1.9
   NADH + H+ + (2E)-Hexadecenoyl-[acp] → NAD + hexadecanoyl-acp  (cytosol)
   Genes: (peg.1173) or (peg.2682)

33. Hexadecanoyl-[acyl-carrier protein:malonyl-CoA, EC 1.3.1.10
   NADPH + H+ + (2E)-Hexadecenoyl-[acp] → NADP + hexadecanoyl-acp  (cytosol)
   Genes: peg.864

34. (3R)-3-Hydroxybutanoyl-[acyl-carrier-protein] hydro-lyase, EC 4.2.1.58
   (R)-3-Hydroxybutanoyl-[acyl-carrier protein] ⇌ H2O + But-2-enoyl-[acyl-carrier protein]  (cytosol)
   Genes: peg.3644

35. Butyryl-[acyl-carrier protein]:malonyl-CoA, EC 1.3.1.9
   NADH + H+ + But-2-enoyl-[acyl-carrier protein] → NAD + Butyryl-ACP  (cytosol)
   Genes: (peg.1173) or (peg.2682)

36. Butyryl-[acyl-carrier protein]:malonyl-CoA, EC 1.3.1.10
   NADPH + H+ + But-2-enoyl-[acyl-carrier protein] → NADP + Butyryl-ACP  (cytosol)
   Genes: peg.864

37. (3R)-3-Hydroxybutanoyl-[acyl-carrier-protein] hydro-lyase, EC 2.3.1.85
   D-3-Hydroxydodecanoyl-[acp] ⇌ H2O + (2E)-Dodecenoyl-[acp]  (cytosol)
   Genes: peg.3644

38. Dodecanoyl-[acyl-carrier protein]:malonyl-CoA, EC 1.3.1.9
   NADH + H+ + (2E)-Dodecenoyl-[acp] → NAD + Dodecanoyl-ACP  (cytosol)
   Genes: (peg.1173) or (peg.2682)

39. Dodecanoyl-[acyl-carrier protein]: malonyl-CoA, EC 1.3.1.10
   NADPH + H+ + (2E)-Dodecenoyl-[acp] → NADP + Dodecanoyl-ACP  (cytosol)
   Genes: peg.864